One subsystem of 1288121.0 (lanl/friendlyNets), a genome-scale metabolic model of Alistipes senegalensis: 3 reactions and 3 genes.
The model file names no subsystems; reactions are grouped by the subsystem or pathway that their identifiers have in BiGG, VMH, KEGG or MetaCyc, so a group may be only a fragment of its pathway.

- UDP-MurNAc + ATP + L-Alanine => UDP-N-acetylmuramoyl-L-alanine + ADP + Phosphate + H+ in the cytosol. UDP-N-acetylmuramate:L-alanine ligase (ADP-forming) (EC 6.3.2.8), encoded by UEA86030.1.
- D-Glutamate + ATP + UDP-N-acetylmuramoyl-L-alanine => ADP + Phosphate + H+ + UDP-N-acetylmuramoyl-L-alanyl-D-glutamate in the cytosol. UDP-N-acetylmuramoyl-L-alanine:D-glutamate ligase(ADP-forming) (EC 6.3.2.9), encoded by UEA85823.1.
- L-Glutamate <=> D-Glutamate in the cytosol. glutamate racemase (EC 5.1.1.3), encoded by UEA87681.1.

Genes: UEA86030.1, UEA85823.1, UEA87681.1

Subsystem: D-Glutamine and D-glutamate metabolism